AGORA2 Enterococcus faecium E1576: Squalene and cholesterol synthesis
Organism: Enterococcus faecium E1576
5 reactions and 5 genes.

1. Hydroxymethylglutaryl CoA synthase, EC 2.3.3.10
   CoA + H+ + Hydroxymethylglutaryl-CoA <-> Acetoacetyl-CoA + Acetyl-CoA + H2O  (cytosol)
   Genes: OIA_RS12320

2. Mevalonate Kinase (ATP) Cytosol
   ATP + (R)-mevalonate -> (R)-5-phosphonatomevalonate(3-) + ADP + H+  (cytosol)
   Genes: OIA_RS10765

3. Phosphomevalonate Kinase, Cytosol
   (R)-5-phosphonatomevalonate(3-) + ATP -> (R)-5-Diphosphomevalonate + ADP  (cytosol)
   Genes: OIA_RS10755

4. Diphosphomevalonate Decarboxylase, Cytosol
   (R)-5-Diphosphomevalonate + ATP -> ADP + CO2 + Isopentenyl diphosphate + phosphate  (cytosol)
   Genes: OIA_RS10760

5. Isopentenyl-Diphosphate D-Isomerase, EC 5.3.3.2
   Isopentenyl diphosphate <-> Dimethylallyl diphosphate  (cytosol)
   Genes: OIA_RS10750